. (ModelSEED/MicrobiomeNotebooks): genome-scale metabolic model of Roseburia intestinalis
File Roseburia-intestinalis-L1-82-MAF-2 in the GitHub repository ModelSEED/MicrobiomeNotebooks.

The model has 1187 reactions, 1144 metabolites and 852 genes. Metabolites by compartment: cytosol 1057, extracellular 87.
The model file names no subsystems; reactions are grouped by the subsystem or pathway that their identifiers have in BiGG, VMH, KEGG or MetaCyc, so a group may be only a fragment of its pathway.

Subsystems (reactions, genes):
- Reactions with no subsystem: 290, 246
- Transport: 97, 167
- Exchange and demand reactions: 92, 0
- Purine metabolism: 62, 50
- Pyrimidine metabolism: 56, 37
- Fatty acid biosynthesis: 34, 14
- Porphyrin and chlorophyll metabolism: 30, 19
- Galactose metabolism: 24, 34
- Phenylalanine, tyrosine and tryptophan biosynthesis: 22, 22
- Arginine and proline metabolism: 20, 25
- Cysteine and methionine metabolism: 19, 20
- Glycine, serine and threonine metabolism: 19, 18
- Pentose and glucuronate interconversions: 16, 15
- Nicotinate and nicotinamide metabolism: 16, 13
- Glycolysis / Gluconeogenesis: 15, 24
- Pentose phosphate pathway: 14, 16
- Starch and sucrose metabolism: 13, 27
- Pantothenate and CoA biosynthesis: 13, 8
- Terpenoid backbone biosynthesis: 13, 9
- Alanine, aspartate and glutamate metabolism: 13, 24
- Valine, leucine and isoleucine biosynthesis: 13, 12
- Lysine biosynthesis: 13, 9
- Amino sugar and nucleotide sugar metabolism: 12, 14
- Fatty acid elongation: 12, 2
- Fatty Acid Degradation: 12, 3
- Methane metabolism: 11, 6
- One carbon pool by folate: 11, 9
- Histidine metabolism: 10, 15
- Riboflavin metabolism: 10, 5
- Thiamine metabolism: 9, 8
- Glycerophospholipid metabolism: 9, 4
- Pyruvate metabolism: 9, 6
- Folate biosynthesis: 8, 3
- Peptidoglycan biosynthesis: 7, 7
- Fructose and mannose metabolism: 7, 6
- Streptomycin biosynthesis: 7, 8
- Citrate cycle (TCA cycle): 7, 9
- Valine, leucine and isoleucine degradation: 7, 4
- Propanoate metabolism: 7, 12
- biotin biosynthesis I: 7, 5
- Lysine degradation: 6, 2
- methanofuran biosynthesis: 6, 0
- Benzoate degradation: 5, 2
- Glyoxylate and dicarboxylate metabolism: 5, 8
- Biotin metabolism: 4, 3
- molybdenum cofactor biosynthesis: 4, 4
- archaetidylserine and archaetidylethanolamine biosynthesis: 4, 0
- Glycerolipid metabolism: 3, 3
- Taurine and hypotaurine metabolism: 3, 2
- Carbon fixation in photosynthetic organisms: 3, 6
- Glutathione metabolism: 3, 5
- Nitrogen metabolism: 3, 2
- Vitamin B6 metabolism: 3, 4
- Inositol phosphate metabolism: 2, 1
- Phenylalanine metabolism: 2, 9
- Sulfur metabolism: 2, 6
- Ubiquinone and other terpenoid-quinone biosynthesis: 2, 9
- Butanoate metabolism: 2, 3
- D-Glutamine and D-glutamate metabolism: 2, 3
- adenosylcobalamin biosynthesis II (aerobic): 2, 1
- D-Alanine metabolism: 2, 2
- beta-Alanine metabolism: 2, 2
- long-chain fatty acid activation: 2, 2
- thiazole biosynthesis II (aerobic bacteria): 2, 2
- bis(guanylyl molybdenum cofactor) biosynthesis: 2, 1
- thiazole biosynthesis I (facultative anaerobic bacteria): 2, 2
- coenzyme M biosynthesis I: 2, 0
- archaetidylinositol biosynthesis: 2, 0
- methylglyoxal degradation VI: 1, 1
- S-adenosyl-L-methionine cycle I: 1, 1
- (aminomethyl)phosphonate degradation: 1, 1
- 2-deoxy-D-glucose 6-phosphate degradation: 1, 1
- poly(ribitol phosphate) wall teichoic acid biosynthesis I (B. subtilis): 1, 2
- Steroid hormone biosynthesis: 1, 2
- L-lysine biosynthesis I: 1, 1
- glycerol degradation I: 1, 1
- superpathway of phospholipid biosynthesis I (bacteria): 1, 1
- rubber biosynthesis: 1, 1
- glycerol degradation V: 1, 3
- ophiobolin F biosynthesis: 1, 1
- Selenocompound metabolism: 1, 1
- Caprolactam degradation: 1, 1
- superpathway of histidine, purine, and pyrimidine biosynthesis: 1, 1
- Lipopolysaccharide biosynthesis: 1, 2
- 9-decynoate biosynthesis: 1, 2
- sedoheptulose bisphosphate bypass: 1, 3
- enterobacterial common antigen biosynthesis: 1, 1
- lactate biosynthesis (archaea): 1, 1
- S-methyl-5'-thioadenosine degradation III: 1, 1
- superpathway of branched chain amino acid biosynthesis: 1, 1
- ATP biosynthesis: 1, 9
- thiamine diphosphate biosynthesis I (E. coli): 1, 1
- biotin biosynthesis II: 1, 1
- guanylyl molybdenum cofactor biosynthesis: 1, 1
- methylerythritol phosphate pathway I: 1, 1
- thioredoxin pathway: 1, 1
- glycogen degradation I: 1, 2
- thiazole component of thiamine diphosphate biosynthesis I: 1, 4
- tetrahydromethanopterin biosynthesis: 1, 1
- phosphopantothenate biosynthesis III (archaebacteria): 1, 1
- Tryptophan metabolism: 1, 0
- aminopropanol phosphate biosynthesis II: 1, 0
- L-lysine degradation VII: 1, 0
- superpathway of chorismate metabolism: 1, 0
- NAD de novo biosynthesis IV (anaerobic): 1, 0
- Tyrosine metabolism: 1, 0
- oxalate biosynthesis: 1, 0

Biomass reaction GramNegativeBiomass: 0.0332 DNA + 0.6256 Protein + 0.2202 mRNA + 0.00548423 CoM + 0.00548423 5-O-({[(2S)-1-{[(1S)-1-carboxylato-4-{[(1S)-1-carboxylato-4-{[(1S)-1,3-dicarboxylatopropyl]amino}-4-oxobutyl]amino}-4-oxobutyl]amino}-1-oxopropan-2-yl]oxy}phosphinato)-1-deoxy-1-(8-hydroxy-2,4-dioxo-2H-pyrimido[4,5-b]quinolin-3-id-10(4H)-yl)-D-ribitol + 0.00548423 Calomide + 0.00548423 HTP + 0.00548423 Tetrahydrofolate + 0.00548423 Acetyl-CoA + 0.00548423 CoA + 0.00548423 NAD + 0.00548423 NADH + 0.00548423 NADP + 0.00548423 NADPH + 0.00548423 Succinyl-CoA + 0.00548423 methanofuran b + 0.00548423 Putrescine + 0.00548423 Spermidine + 0.00548423 ACP + 0.0106068 2,3-bis-O-geranylgeranyl-sn-glycero-1-phosphoethanolamine + 0.0106068 (2S)-2,3-bis{[(3R,7R,11R)-3,7,11,15-tetramethylhexadecyl]oxy}propyl (1S,2R,3S,4S,5R,6R)-2,3,4,6-tetrahydroxy-5-(phosphonatooxy)cyclohexyl phosphate + 0.0106068 2,3-O-diphytanyl-sn-glycero-1-phospho-myo-inositol + 0.0106068 2,3-O-phytanyl-sn-glycero-1-phosphoethanolamine + 0.0106068 (2S,8S,12E,16E,20E)-2-azaniumyl-13,17,21,25-tetramethyl-5-oxido-8-{[(2E,6E,10E)-3,7,11,15-tetramethylhexadeca-2,6,10,14-tetraen-1-yl]oxy}-4,6,10-trioxa-5-phosphahexacosa-12,16,20,24-tetraen-1-oate 5-oxide + 0.0106068 (2S,8S,13R,17R,21R)-2-azaniumyl-13,17,21,25-tetramethyl-5-oxido-8-{[(3R,7R,11R)-3,7,11,15-tetramethylhexadecyl]oxy}-4,6,10-trioxa-5-phosphahexacosan-1-oate 5-oxide + 0.00432681 UDP-glucose + 0.00432681 UDP-galactose + 0.00432681 UDP-N-acetyl-D-galactosamine + 0.00432681 UDPglucuronate + 40 ATP + 40 H2O => 0.00548423 Dimethylbenzimidazole + 0.00548423 Cobinamide + 39.9945 ADP + 0.00548423 apo-ACP + 39.9945 Phosphate + 40 H+ + Biomass